# Nucleotide metabolism - Sporomusa sphaeroides
KEGG pathway ssph01232
Organism: Sporomusa sphaeroides (Prokaryotes > Bacteria > other Bacillota > Sporomusa)
Genes are placed on KEGG's reference pathway by orthology. The organism may not use every step.
Class: Pathway map

## Guanine ribonucleotide biosynthesis, IMP => GDP,GTP (module M00050, complete in this genome)
Step 1: IMP => Xanthosine 5'-phosphate. IMP + NAD+ + H2O <=> Xanthosine 5'-phosphate + NADH + H+ (R01130, EC 1.1.1.205). Catalysed by IMP dehydrogenase: guaB (SPSPH_021410).
Step 2: Xanthosine 5'-phosphate => GMP. ATP + Xanthosine 5'-phosphate + Ammonia <=> AMP + Diphosphate + GMP (R01230, EC 6.3.5.2). Catalysed by GMP synthase (glutamine-hydrolysing): guaA (SPSPH_012200). Alternatively: ATP + Xanthosine 5'-phosphate + L-Glutamine + H2O <=> AMP + Diphosphate + GMP + L-Glutamate (R01231, EC 6.3.5.2). Catalysed by GMP synthase (glutamine-hydrolysing): guaA.
Step 3: GMP <=> GDP. ATP + GMP <=> ADP + GDP (R00332, EC 2.7.4.8). Catalysed by guanylate kinase: gmk_1 (SPSPH_021770), gmk_2 (SPSPH_041520).
Step 4: GDP <=> GTP. ATP + GDP <=> ADP + GTP (R00330, EC 2.7.4.6). Catalysed by nucleoside-diphosphate kinase: ndk (SPSPH_022100).

## Pyrimidine ribonucleotide biosynthesis, UMP => UDP/UTP,CDP/CTP (module M00052, complete in this genome)
Step 1: UMP <=> UDP. ATP + UMP <=> ADP + UDP (R00158, EC 2.7.4.22). Catalysed by uridylate kinase: pyrH (SPSPH_017590).
Step 2: UDP <=> UTP. ATP + UDP <=> ADP + UTP (R00156, EC 2.7.4.6). Catalysed by nucleoside-diphosphate kinase: ndk.
Step 3: UTP => CTP. ATP + UTP + Ammonia <=> ADP + Orthophosphate + CTP (R00571, EC 6.3.4.2). Catalysed by CTP synthase: pyrG (SPSPH_002620). Alternatively: ATP + UTP + L-Glutamine + H2O <=> ADP + Orthophosphate + CTP + L-Glutamate (R00573, EC 6.3.4.2). Catalysed by CTP synthase: pyrG.
Step 4: CTP <=> CDP. ATP + CDP <=> ADP + CTP (R00570, EC 2.7.4.6). Catalysed by nucleoside-diphosphate kinase: ndk.

## Adenine ribonucleotide biosynthesis, IMP => ADP,ATP (module M00049, complete in this genome)
Step 1: IMP => N6-(1,2-Dicarboxyethyl)-AMP. GTP + IMP + L-Aspartate <=> GDP + Orthophosphate + N6-(1,2-Dicarboxyethyl)-AMP (R01135, EC 6.3.4.4). Catalysed by adenylosuccinate synthase: purA (SPSPH_046000).
Step 2: N6-(1,2-Dicarboxyethyl)-AMP => AMP. N6-(1,2-Dicarboxyethyl)-AMP <=> Fumarate + AMP (R01083, EC 4.3.2.2). Catalysed by adenylosuccinate lyase: purB (SPSPH_046010).
Step 3: AMP <=> ADP. ATP + AMP <=> 2 ADP (R00127, EC 2.7.4.3). Catalysed by adenylate kinase: adk (SPSPH_004860).
Step 4: ADP <=> ATP. ATP + NDP <=> ADP + Nucleoside triphosphate (R00331, EC 2.7.4.6). Catalysed by nucleoside-diphosphate kinase: ndk.

## Deoxyribonucleotide biosynthesis, ADP/GDP/CDP/UDP => dATP/dGTP/dCTP/dUTP (module M00053, partly present)
Step 1: ADP => dADP. dADP + Thioredoxin disulfide + H2O <=> Thioredoxin + ADP (R02017, EC 1.17.4.1). Catalysed by ribonucleoside-diphosphate reductase alpha chain: nrdZ (SPSPH_023030).
Step 2: dADP <=> dATP. ATP + dADP <=> ADP + dATP (R01137, EC 2.7.4.6). Catalysed by nucleoside-diphosphate kinase: ndk.
Step 3: New starting compound: GDP => dGDP. dGDP + Thioredoxin disulfide + H2O <=> GDP + Thioredoxin (R02019, EC 1.17.4.1). Catalysed by ribonucleoside-diphosphate reductase alpha chain: nrdZ.
Step 4: dGDP <=> dGTP. ATP + dGDP <=> ADP + dGTP (R01857, EC 2.7.4.6). Catalysed by nucleoside-diphosphate kinase: ndk.
Step 5: New starting compound: CDP => dCDP. dCDP + Thioredoxin disulfide + H2O <=> Thioredoxin + CDP (R02024, EC 1.17.4.1). Catalysed by ribonucleoside-diphosphate reductase alpha chain: nrdZ.
Step 6: dCDP <=> dCTP. ATP + dCDP <=> ADP + dCTP (R02326, EC 2.7.4.6). Catalysed by nucleoside-diphosphate kinase: ndk.
Step 7: New starting compound: UDP <=> dUDP. dUDP + Thioredoxin disulfide + H2O <=> Thioredoxin + UDP (R02018, EC 1.17.4.1). Catalysed by ribonucleoside-diphosphate reductase alpha chain: nrdZ.
Step 8: dUDP <=> dUTP. ATP + dUDP <=> ADP + dUTP (R02331, EC 2.7.4.6). Catalysed by nucleoside-diphosphate kinase: ndk.

## Pyrimidine deoxyribonucleotide biosynthesis, UDP => dTTP (module M00938, partly present)
Step 1: UDP <=> dUDP. Reaction R02018 (nrdZ), as in step 7 of module M00053.
Step 2: dUDP <=> dUTP. Reaction R02331 (ndk), as in step 8 of module M00053.
Step 3: dUTP => dUMP. dUTP + H2O <=> dUMP + Diphosphate (R02100, EC 3.6.1.23). Catalysed by dUTP diphosphatase: dut (SPSPH_017860).
Step 4: dUMP => dTMP. 5,10-Methylenetetrahydrofolate + dUMP + NADPH + H+ <=> Tetrahydrofolate + dTMP + NADP+ (R06613, EC 2.1.1.148). Catalysed by thymidylate synthase (FAD): thyX (SPSPH_004310).
Step 5: dTMP => dTDP. ATP + dTMP <=> ADP + dTDP (R02094, EC 2.7.4.9). Catalysed by dTMP kinase: tmk (SPSPH_001660).
Step 6: dTDP <=> dTTP. ATP + dTDP <=> ADP + dTTP (R02093, EC 2.7.4.6). Catalysed by nucleoside-diphosphate kinase: ndk.

## Adenine ribonucleotide degradation, AMP => Urate (module M00958, partly present)
Step 1: AMP => IMP. Reaction R00181. No gene is listed for this step.
Step 2: IMP => Inosine. IMP + H2O <=> Inosine + Orthophosphate (R01126, EC 3.1.3.5). Catalysed by 5'-nucleotidase: SPSPH_023430; 5'/3'-nucleotidase: surE (SPSPH_021320).
Step 3: From the substrate of step 1: AMP => Adenosine. AMP + H2O <=> Adenosine + Orthophosphate (R00183, EC 3.1.3.5). Catalysed by 5'-nucleotidase: SPSPH_023430; 5'/3'-nucleotidase: surE.
Step 4: Adenosine => Inosine. Adenosine + H2O <=> Inosine + Ammonia (R01560, EC 3.5.4.4). Catalysed by purine-nucleoside/S-methyl-5'-thioadenosine phosphorylase / adenosine deaminase: SPSPH_001290, SPSPH_022070.
Step 5: Inosine <=> Hypoxanthine. Inosine + Orthophosphate <=> Hypoxanthine + alpha-D-Ribose 1-phosphate (R01863, EC 2.4.2.1). Catalysed by purine-nucleoside/S-methyl-5'-thioadenosine phosphorylase / adenosine deaminase: SPSPH_001290, SPSPH_022070; purine/pyrimidine-nucleoside phosphorylase: ppnP (SPSPH_042620).
Step 6: Hypoxanthine => Xanthine. Reaction R01768 or R01769. No gene is listed for this step.
Step 7: Xanthine => Urate. Reaction R02103 or R02107. No gene is listed for this step.

## Guanine ribonucleotide degradation, GMP => Urate (module M00959, partly present)
Step 1: GMP => Guanosine. GMP + H2O <=> Guanosine + Orthophosphate (R01227, EC 3.1.3.5). Catalysed by 5'-nucleotidase: SPSPH_023430; 5'/3'-nucleotidase: surE.
Step 2: Guanosine <=> Guanine. Guanosine + Orthophosphate <=> Guanine + alpha-D-Ribose 1-phosphate (R02147, EC 2.4.2.1). Catalysed by purine-nucleoside/S-methyl-5'-thioadenosine phosphorylase / adenosine deaminase: SPSPH_001290, SPSPH_022070; purine/pyrimidine-nucleoside phosphorylase: ppnP.
Step 3: Guanine => Xanthine. Guanine + H2O <=> Xanthine + Ammonia (R01676, EC 3.5.4.3). Catalysed by guanine deaminase: guaD (SPSPH_035250).
Step 4: Xanthine => Urate. Reaction R02103 or R02107. No gene is listed for this step.

## Further reactions
  Adenine <=> AMP. AMP + Diphosphate <=> Adenine + 5-Phospho-alpha-D-ribose 1-diphosphate (R00190, EC 2.4.2.7). Catalysed by adenine phosphoribosyltransferase: apt_1 (SPSPH_020400), apt_2 (SPSPH_043850).
  Adenine => Hypoxanthine. Adenine + H2O <=> Hypoxanthine + Ammonia (R01244, EC 3.5.4.2). Catalysed by adenine deaminase: ade (SPSPH_035880).
  Hypoxanthine => IMP. IMP + Diphosphate <=> Hypoxanthine + 5-Phospho-alpha-D-ribose 1-diphosphate (R01132, EC 2.4.2.8). Catalysed by hypoxanthine phosphoribosyltransferase: hpt (SPSPH_003790).
  dGTP => Deoxyguanosine. dGTP + H2O <=> Deoxyguanosine + Triphosphate (R01856, EC 3.1.5.1). Catalysed by dGTPase: SPSPH_011920, SPSPH_019620, SPSPH_039620.
  dGMP => Deoxyguanosine. dGMP + H2O <=> Deoxyguanosine + Orthophosphate (R01968, EC 3.1.3.5). Catalysed by 5'-nucleotidase: SPSPH_023430; 5'/3'-nucleotidase: surE.
  Guanine => GMP. GMP + Diphosphate <=> Guanine + 5-Phospho-alpha-D-ribose 1-diphosphate (R01229, EC 2.4.2.22, 2.4.2.8). Catalysed by hypoxanthine phosphoribosyltransferase: hpt; xanthine phosphoribosyltransferase: xpt (SPSPH_038640).
  dGMP <=> dGDP. ATP + dGMP <=> ADP + dGDP (R02090, EC 2.7.4.8). Catalysed by guanylate kinase: gmk_1, gmk_2.
  Cytosine => Uracil. Cytosine + H2O <=> Uracil + Ammonia (R00974, EC 3.5.4.1). Catalysed by cytosine/creatinine deaminase: codA (SPSPH_031120).
  Uracil => UMP. UMP + Diphosphate <=> Uracil + 5-Phospho-alpha-D-ribose 1-diphosphate (R00966, EC 2.4.2.9). Catalysed by uracil phosphoribosyltransferase: upp (SPSPH_033870); pyrimidine operon attenuation protein / uracil phosphoribosyltransferase: pyrR (SPSPH_021840).
  UMP => Uridine. UMP + H2O <=> Uridine + Orthophosphate (R00963, EC 3.1.3.5). Catalysed by 5'-nucleotidase: SPSPH_023430; 5'/3'-nucleotidase: surE.
  Uridine => UMP. ATP + Uridine <=> ADP + UMP (R00964, EC 2.7.1.48). Catalysed by uridine kinase: udk (SPSPH_023790).
  Uridine => UMP. GTP + Uridine <=> GDP + UMP (R00968, EC 2.7.1.48). Catalysed by uridine kinase: udk.
  Uridine <=> Uracil. Uridine + Orthophosphate <=> Uracil + alpha-D-Ribose 1-phosphate (R01876, EC 2.4.2.2). Catalysed by pyrimidine-nucleoside phosphorylase: pdp (SPSPH_018580); purine/pyrimidine-nucleoside phosphorylase: ppnP.
  CMP => Cytidine. CMP + H2O <=> Cytidine + Orthophosphate (R00511, EC 3.1.3.5). Catalysed by 5'-nucleotidase: SPSPH_023430; 5'/3'-nucleotidase: surE.
  Cytidine => CMP. ATP + Cytidine <=> ADP + CMP (R00513, EC 2.7.1.48). Catalysed by uridine kinase: udk.
  CMP <=> CDP. ATP + CMP <=> ADP + CDP (R00512, EC 2.7.4.25). Catalysed by CMP/dCMP kinase: cmk (SPSPH_018890).
  Cytidine => CMP. GTP + Cytidine <=> GDP + CMP (R00517, EC 2.7.1.48). Catalysed by uridine kinase: udk.
  Cytidine => Uridine. Cytidine + H2O <=> Uridine + Ammonia (R01878, EC 3.5.4.5). Catalysed by cytidine deaminase: cdd (SPSPH_019510).
  Cytidine <=> Cytosine. Cytidine + Orthophosphate <=> Cytosine + alpha-D-Ribose 1-phosphate (R02296, EC 2.4.2.2). Catalysed by pyrimidine-nucleoside phosphorylase: pdp; purine/pyrimidine-nucleoside phosphorylase: ppnP.
  dCMP => dUMP. dCMP + H2O <=> dUMP + Ammonia (R01663, EC 3.5.4.12). Catalysed by dCMP deaminase: SPSPH_033860.
  dUMP => dUDP. ATP + dUMP <=> ADP + dUDP (R02098, EC 2.7.4.9). Catalysed by dTMP kinase: tmk.
  dUMP => Deoxyuridine. dUMP + H2O <=> Deoxyuridine + Orthophosphate (R02102, EC 3.1.3.5). Catalysed by 5'-nucleotidase: SPSPH_023430; 5'/3'-nucleotidase: surE.
  dCMP => Deoxycytidine. dCMP + H2O <=> Deoxycytidine + Orthophosphate (R01664, EC 3.1.3.5). Catalysed by 5'-nucleotidase: SPSPH_023430; 5'/3'-nucleotidase: surE.
  dCMP <=> dCDP. ATP + dCMP <=> ADP + dCDP (R01665, EC 2.7.4.25). Catalysed by CMP/dCMP kinase: cmk.
  Deoxycytidine => Deoxyuridine. Deoxycytidine + H2O <=> Deoxyuridine + Ammonia (R02485, EC 3.5.4.5). Catalysed by cytidine deaminase: cdd.
  dTMP => Thymidine. dTMP + H2O <=> Thymidine + Orthophosphate (R01569, EC 3.1.3.5). Catalysed by 5'-nucleotidase: SPSPH_023430; 5'/3'-nucleotidase: surE.
  Thymidine <=> Thymine. Thymidine + Orthophosphate <=> Thymine + 2-Deoxy-D-ribose 1-phosphate (R01570, EC 2.4.2.2). Catalysed by pyrimidine-nucleoside phosphorylase: pdp; purine/pyrimidine-nucleoside phosphorylase: ppnP.
  dTTP => dTMP. dTTP + H2O <=> dTMP + Diphosphate (R11323, EC 3.6.1.-). Catalysed by nucleoside triphosphate pyrophosphatase: maf (SPSPH_014720).
  Adenosine <=> Adenine. Adenosine + Orthophosphate <=> Adenine + alpha-D-Ribose 1-phosphate (R01561, EC 2.4.2.1). Catalysed by purine-nucleoside/S-methyl-5'-thioadenosine phosphorylase / adenosine deaminase: SPSPH_001290, SPSPH_022070; purine/pyrimidine-nucleoside phosphorylase: ppnP.
  Xanthine => Xanthosine 5'-phosphate. Xanthosine 5'-phosphate + Diphosphate <=> Xanthine + 5-Phospho-alpha-D-ribose 1-diphosphate (R02142, EC 2.4.2.22, 2.4.2.8). Catalysed by hypoxanthine phosphoribosyltransferase: hpt; xanthine phosphoribosyltransferase: xpt.
  Xanthosine 5'-phosphate => Xanthosine. Xanthosine 5'-phosphate + H2O <=> Xanthosine + Orthophosphate (R02719, EC 3.1.3.5). Catalysed by 5'-nucleotidase: SPSPH_023430; 5'/3'-nucleotidase: surE.
  Xanthosine <=> Xanthine. Xanthosine + Orthophosphate <=> Xanthine + alpha-D-Ribose 1-phosphate (R02297, EC 2.4.2.1). Catalysed by purine/pyrimidine-nucleoside phosphorylase: ppnP.
  ATP => dATP. ATP + Formate <=> dATP + CO2 + H2O (R11634, EC 1.1.98.6). Catalysed by ribonucleoside-triphosphate reductase (formate): nrdD (SPSPH_016580).
  GTP => dGTP. GTP + Formate <=> dGTP + CO2 + H2O (R11633, EC 1.1.98.6). Catalysed by ribonucleoside-triphosphate reductase (formate): nrdD.
  UTP => UMP. UTP + H2O <=> UMP + Diphosphate (R00662, EC 3.6.1.-). Catalysed by nucleoside triphosphate pyrophosphatase: maf.
  UTP => dUTP. UTP + Formate <=> dUTP + CO2 + H2O (R11635, EC 1.1.98.6). Catalysed by ribonucleoside-triphosphate reductase (formate): nrdD.
  CTP => CMP. CTP + H2O <=> CMP + Diphosphate (R00515, EC 3.6.1.-). Catalysed by nucleoside triphosphate pyrophosphatase: maf.
  CTP => dCTP. CTP + Formate <=> dCTP + CO2 + H2O (R11636, EC 1.1.98.6). Catalysed by ribonucleoside-triphosphate reductase (formate): nrdD.
  XTP => Xanthosine 5'-phosphate. XTP + H2O <=> Xanthosine 5'-phosphate + Diphosphate (R02720, EC 3.6.1.66). Catalysed by XTP/dITP diphosphohydrolase: rdgB (SPSPH_031790).
  dIDP <=> dITP. ATP + dIDP <=> ADP + dITP (R03530, EC 2.7.4.6). Catalysed by nucleoside-diphosphate kinase: ndk.
  dITP => 2'-Deoxyinosine 5'-phosphate. dITP + H2O <=> 2'-Deoxyinosine 5'-phosphate + Diphosphate (R03531, EC 3.6.1.66). Catalysed by XTP/dITP diphosphohydrolase: rdgB.
  2'-Deoxyinosine 5'-phosphate => Deoxyinosine. 2'-Deoxyinosine 5'-phosphate + H2O <=> Deoxyinosine + Orthophosphate (R12958, EC 3.1.3.5). Catalysed by 5'-nucleotidase: SPSPH_023430; 5'/3'-nucleotidase: surE.
  IDP <=> ITP. ATP + IDP <=> ADP + ITP (R00722, EC 2.7.4.6). Catalysed by nucleoside-diphosphate kinase: ndk.
  dAMP <=> dADP. ATP + dAMP <=> ADP + dADP (R01547, EC 2.7.4.3). Catalysed by adenylate kinase: adk.
  dAMP => Deoxyadenosine. dAMP + H2O <=> Deoxyadenosine + Orthophosphate (R02088, EC 3.1.3.5). Catalysed by 5'-nucleotidase: SPSPH_023430; 5'/3'-nucleotidase: surE.

## Modules complete in this genome
  Adenine ribonucleotide biosynthesis, IMP => ADP,ATP (M00049)
  Guanine ribonucleotide biosynthesis, IMP => GDP,GTP (M00050)
  Pyrimidine ribonucleotide biosynthesis, UMP => UDP/UTP,CDP/CTP (M00052)
